Glycerophospholipid metabolism in Escherichia coli (genome 562.15196)
Subsystem of BiGGr 562_15196, a genome-scale metabolic model of Escherichia coli (genome 562.15196). It holds 39 reactions and 11 genes.
The model file names no subsystems; reactions are grouped by the subsystem or pathway that their identifiers have in BiGG, VMH, KEGG or MetaCyc, so a group may be only a fragment of its pathway.

- choline alfoscerate + H2O → choline + sn-glycerol 3-phosphate(2-) + hydron in the cytosol. Glycerophosphodiester phosphodiesterase (Glycerophosphocholine) (EC 3.1.4.2, 3.1.4.46), encoded by AOILFCCJ_01805.
- CTP(4-) + hydron + 1,2-dihexadecanoyl-sn-glycerol-3-phosphate(2-) → CDP-dipalmitoyl-sn-glycerol(2-) + diphosphate(3-) in the cytosol. CDP-diacylglycerol synthetase (n-C16:0) (EC 2.7.7.41), encoded by AOILFCCJ_00559.
- CDP-dipalmitoyl-sn-glycerol(2-) + H2O → cytidine 5'-monophosphate(2-) + 2 hydron + 1,2-dihexadecanoyl-sn-glycerol-3-phosphate(2-) in the cytosol. CDP-Diacylglycerol pyrophostatase (n-C16:0) (EC 3.6.1.26), encoded by AOILFCCJ_01252.
- hydroxyacetone + hydron + NADH(2-) → (R)-propane-1,2-diol + NAD(1-) in the cytosol. aldose reductase (acetol), encoded by AOILFCCJ_01220.
- H2O + 1,2-dihexadecanoyl-sn-glycerol-3-phosphate(2-) → 1,2-dipalmitoyl-sn-glycerol + phosphate in the cytosol. Phosphatidate phosphatase (n-C16:0) (EC 3.1.3.4), encoded by AOILFCCJ_04059.
- 1,2-dipalmitoyl-sn-glycerol + ATP(4-) → ADP(3-) + hydron + 1,2-dihexadecanoyl-sn-glycerol-3-phosphate(2-) in the cytosol. diacylglycerol kinase (n-C16:0) (EC 2.7.1.107), encoded by AOILFCCJ_01108.
- 1-(sn-glycero-3-O-phosphonato)-1D-myo-inositol + H2O → sn-glycerol 3-phosphate(2-) + hydron + myo-inositol in the cytosol. Glycerophosphodiester phosphodiesterase (Glycerophosphoinositol) (EC 3.1.4.44), encoded by AOILFCCJ_01805.
- choline alfoscerate + H2O → choline + sn-glycerol 3-phosphate(2-) + hydron in the periplasm. Glycerophosphodiester phosphodiesterase (Glycerophosphocholine) (EC 3.1.4.2, 3.1.4.46), encoded by AOILFCCJ_03072.
- 1-(sn-glycero-3-O-phosphonato)-1D-myo-inositol + H2O → sn-glycerol 3-phosphate(2-) + hydron + myo-inositol in the periplasm. Glycerophosphodiester phosphodiesterase (Glycerophosphoinositol) (EC 3.1.4.44), encoded by AOILFCCJ_03072.
- sn-glycero-3-phosphoserine(1-) + H2O → sn-glycerol 3-phosphate(2-) + hydron + L-serine in the periplasm. Glycerophosphodiester phosphodiesterase (Glycerophosphoserine) (EC 3.1.4.46), encoded by AOILFCCJ_03072.
- sn-glycero-3-phosphoglycerol(1-) + H2O → sn-glycerol 3-phosphate(2-) + glycerol + hydron in the cytosol. Glycerophosphodiester phosphodiesterase (Glycerophosphoglycerol) (EC 3.1.4.46), encoded by AOILFCCJ_01805.
- PE(0:0/14:0) + H2O → glycerophosphatidylethanolamine + hydron + tetradecanoate in the cytosol. Lysophospholipase L2 (2-acylglycerophosphoethanolamine, n-C14:0), encoded by AOILFCCJ_01348.
- glycerophosphatidylethanolamine + H2O → ethanolaminium(1+) + sn-glycerol 3-phosphate(2-) + hydron in the cytosol. Glycerophosphodiester phosphodiesterase (Glycerophosphoethanolamine) (EC 3.1.4.2, 3.1.4.46), encoded by AOILFCCJ_01805.
- H2O + 1,2-dihexadecanoyl-sn-glycero-3-phosphoethanolamine zwitterion → 2-hexadecanoyl-sn-glycero-3-phosphoethanolamine zwitterion + hydron + hexadecanoate in the periplasm. Phospholipase A1 (phosphatidylethanolamine, n-C16:0) (periplasm) (EC 3.1.1.32), encoded by AOILFCCJ_01352.
- 2-octadecanoyl-sn-glycero-3-phosphoethanolamine + H2O → glycerophosphatidylethanolamine + hydron + octadecanoate in the cytosol. Lysophospholipase L2 (2-acylglycerophosphoethanolamine, n-C18:0) (EC 3.1.1.5), encoded by AOILFCCJ_01348.
- 2-octadecanoyl-sn-glycero-3-phosphoethanolamine + ATP(4-) + octadecanoate → adenosine 5'-monophosphate(2-) + 1,2-distearoylphosphatidylethanolamine zwitterion + diphosphate(3-) in the cytosol. 2-acyl-glycerophospho-ethanolamine acyltransferase (n-C18:0) (EC 2.3.1.40), encoded by AOILFCCJ_02511.
- H2O + 1,2-distearoylphosphatidylethanolamine zwitterion → 2-octadecanoyl-sn-glycero-3-phosphoethanolamine + hydron + octadecanoate in the periplasm. Phospholipase A1 (phosphatidylethanolamine, n-C18:0) (periplasm) (EC 3.1.1.32), encoded by AOILFCCJ_01352.
- H2O + 1,2-dimyrsitoylphosphatidate(2-) → 1,2 ditetradecanoylglycerol + phosphate in the periplasm. Phosphatidate phosphatase (periplasmic, n-C14:0), encoded by AOILFCCJ_04059.
- H2O + 1,2-dihexadecanoyl-sn-glycerol-3-phosphate(2-) → 1,2-dipalmitoyl-sn-glycerol + phosphate in the periplasm. Phosphatidate phosphatase (periplasmic, n-C16:0) (EC 3.1.3.4), encoded by AOILFCCJ_04059.
- sn-glycero-3-phosphoserine(1-) + H2O → sn-glycerol 3-phosphate(2-) + hydron + L-serine in the cytosol. Glycerophosphodiester phosphodiesterase (Glycerophosphoserine) (EC 3.1.4.46), encoded by AOILFCCJ_01805.
- 1-octadecanoyl-sn-glycero-3-phospho-(1'-sn-glycerol)(1-) + H2O → sn-glycero-3-phosphoglycerol(1-) + hydron + octadecanoate in the periplasm. Lysophospholipase L1 (2-acylglycerophosphoglycerol, n-C18:0) (periplasm), encoded by AOILFCCJ_00281.
- sn-glycero-3-phosphoglycerol(1-) + H2O → sn-glycerol 3-phosphate(2-) + glycerol + hydron in the periplasm. Glycerophosphodiester phosphodiesterase (Glycerophosphoglycerol) (EC 3.1.4.46), encoded by AOILFCCJ_03072.
- 1-hexadecanoyl-sn-glycero-3-phospho-(1'-sn-glycerol)(1-) + H2O → sn-glycero-3-phosphoglycerol(1-) + hydron + hexadecanoate in the periplasm. Lysophospholipase L1 (2-acylglycerophosphoglycerol, n-C16:0) (periplasm), encoded by AOILFCCJ_00281.
- H2O + 1,2-dihexadecanoyl-sn-glycero-3-phosphoethanolamine zwitterion → 1-hexadecanoyl-sn-glycero-3-phosphoethanolamine zwitterion + hydron + hexadecanoate in the periplasm. Phospholipase A2 (phosphatidylethanolamine, n-C16:0) (periplasm), encoded by AOILFCCJ_01352.
- 1-hexadecanoyl-sn-glycero-3-phosphoethanolamine zwitterion + H2O → glycerophosphatidylethanolamine + hydron + hexadecanoate in the periplasm. Lysophospholipase L1 (2-acylglycerophosphoethanolamine, n-C16:0) (periplasm), encoded by AOILFCCJ_00281.
- glycerophosphatidylethanolamine + H2O → ethanolaminium(1+) + sn-glycerol 3-phosphate(2-) + hydron in the periplasm. Glycerophosphodiester phosphodiesterase (Glycerophosphoethanolamine) (EC 3.1.4.2, 3.1.4.46), encoded by AOILFCCJ_03072.
- 1-stearoyl-sn-glycero-3-phosphate(2-) + H2O → sn-glycerol 3-phosphate(2-) + hydron + octadecanoate in the periplasm. Lysophospholipase L1 (2-acylglycerophosphotidate, n-C18:0) (periplasm) (EC 3.1.1.5), encoded by AOILFCCJ_00281.
- 1-myristoyl-sn-glycero-3-phosphoethanolamine zwitterion + H2O → glycerophosphatidylethanolamine + hydron + tetradecanoate in the periplasm. Lysophospholipase L1 (2-acylglycerophosphoethanolamine, n-C14:0) (periplasm), encoded by AOILFCCJ_00281.
- 1-tetradecanoyl-sn-glycero-3-phospho-(1'-sn-glycerol)(1-) + H2O → sn-glycero-3-phosphoglycerol(1-) + hydron + tetradecanoate in the periplasm. Lysophospholipase L1 (2-acylglycerophosphoglycerol, n-C14:0) (periplasm), encoded by AOILFCCJ_00281.
- 2-hexadecanoyl-sn-glycero-3-phosphoethanolamine zwitterion + H2O → glycerophosphatidylethanolamine + hydron + hexadecanoate in the cytosol. Lysophospholipase L2 (2-acylglycerophosphoethanolamine, n-C16:0) (EC 3.1.1.5), encoded by AOILFCCJ_01348.
- 2-hexadecanoyl-sn-glycero-3-phosphoethanolamine zwitterion + ATP(4-) + hexadecanoate → adenosine 5'-monophosphate(2-) + 1,2-dihexadecanoyl-sn-glycero-3-phosphoethanolamine zwitterion + diphosphate(3-) in the cytosol. 2-acyl-glycerophospho-ethanolamine acyltransferase (n-C16:0) (EC 2.3.1.40), encoded by AOILFCCJ_02511.
- H2O + 1,2-dihexadecanoyl-sn-glycerol-3-phosphate(2-) → 1-palmitoyl-sn-glycerol 3-phosphate(2-) + hydron + hexadecanoate in the periplasm. Phospholipase A2 (phosphatidate, n-C16:0) (periplasm) (EC 3.1.1.4), encoded by AOILFCCJ_01352.
- 1-palmitoyl-sn-glycerol 3-phosphate(2-) + H2O → sn-glycerol 3-phosphate(2-) + hydron + hexadecanoate in the periplasm. Lysophospholipase L1 (2-acylglycerophosphotidate, n-C16:0) (periplasm) (EC 3.1.1.5), encoded by AOILFCCJ_00281.
- 1-lauroyl-sn-glycerol 3-phosphate(2-) + H2O → dodecanoate + sn-glycerol 3-phosphate(2-) + hydron in the periplasm. Lysophospholipase L1 (2-acylglycerophosphotidate, n-C12:0) (periplasm) (EC 3.1.1.5), encoded by AOILFCCJ_00281.
- PE(12:0/0:0) + H2O → dodecanoate + glycerophosphatidylethanolamine + hydron in the periplasm. Lysophospholipase L1 (2-acylglycerophosphoethanolamine, n-C12:0) (periplasm), encoded by AOILFCCJ_00281.
- H2O + 1,2-distearoylphosphatidylethanolamine zwitterion → 1-stearoyl-sn-glycero-3-phosphoethanolamine + hydron + octadecanoate in the periplasm. Phospholipase A2 (phosphatidylethanolamine, n-C18:0) (periplasm), encoded by AOILFCCJ_01352.
- 1-stearoyl-sn-glycero-3-phosphoethanolamine + H2O → glycerophosphatidylethanolamine + hydron + octadecanoate in the periplasm. Lysophospholipase L1 (2-acylglycerophosphoethanolamine, n-C18:0) (periplasm), encoded by AOILFCCJ_00281.
- 1,2 ditetradecanoylglycerol + ATP(4-) → ADP(3-) + hydron + 1,2-dimyrsitoylphosphatidate(2-) in the cytosol. diacylglycerol kinase (n-C14:0), encoded by AOILFCCJ_01108.
- H2O + 1,2-dimyrsitoylphosphatidate(2-) → 1,2 ditetradecanoylglycerol + phosphate in the cytosol. Phosphatidate phosphatase (n-C14:0), encoded by AOILFCCJ_04059.

Genes: AOILFCCJ_01805, AOILFCCJ_03072, AOILFCCJ_01348, AOILFCCJ_01352, AOILFCCJ_02511, AOILFCCJ_00559, AOILFCCJ_04059, AOILFCCJ_01252, AOILFCCJ_01220, AOILFCCJ_00281, AOILFCCJ_01108